Glycan metabolism in an organism or community that the file does not name
Subsystem of iRno_heart (BonnieDougherty/Cardiotoxicity), a genome-scale metabolic model of an organism or community that the file does not name. It holds 140 reactions and 86 genes.

1. RCR10347
   serine => [protein]-L-serine + H2O  (cytosol)

2. RCR10570
   glucosyl-(alpha-D-mannosyl)7-beta-D-mannosyl-diacetylchitobiosyl-L-asparagine, isoform C (protein) + 2 H2O => (alpha-D-mannosyl)6-beta-D-mannosyl-diacetylchitobiosyl-L-asparagine (protein) (C) + glucose + mannose  (Golgi apparatus)

3. RCR10577, EC 3.2.1.113
   (alpha-D-mannosyl)6-beta-D-mannosyl-diacetylchitobiosyl-L-asparagine (protein) (C) + H2O => (alpha-D-mannosyl)5-beta-D-mannosyl-diacetylchitobiosyl-L-asparagine (protein) (C) + mannose  (Golgi apparatus)
   Genes: 499751 or 294410 or 362625 or 295319
   Evidence: PMID 10915796, 9592125

4. RCR10578, EC 3.2.1.113
   (alpha-D-mannosyl)5-beta-D-mannosyl-diacetylchitobiosyl-L-asparagine (protein) (C) + H2O => (alpha-D-mannosyl)4-beta-D-mannosyl-diacetylchitobiosyl-L-asparagine (protein) + mannose  (Golgi apparatus)
   Genes: 499751 or 294410 or 362625 or 295319
   Evidence: PMID 10915796, 9592125

5. RCR14449, EC 2.4.1.101
   (alpha-D-mannosyl)4-beta-D-mannosyl-diacetylchitobiosyl-L-asparagine (protein) + UDP-N-acetylglucosamine => nm4masn + UDP  (Golgi apparatus)
   Genes: 81519

6. RCR14450, EC 3.2.1.114
   2 H2O + nm4masn => 2 mannose + nm2masn  (Golgi apparatus)
   Genes: 25478 or 308757
   Evidence: PMID 8524845

7. RCR11598, EC 2.4.1.143
   nm2masn + UDP-N-acetylglucosamine => (GlcNAc)4 (Man)3 (Asn)1 + UDP  (Golgi apparatus)
   Genes: 94273

8. RCR11599, EC 2.4.1.144
   (GlcNAc)4 (Man)3 (Asn)1 + UDP-N-acetylglucosamine => (GlcNAc)5 (Man)3 (Asn)1 + UDP  (Golgi apparatus)
   Genes: 29582
   Evidence: PMID 21312067

9. RCR11600, EC 2.4.1.145
   (GlcNAc)4 (Man)3 (Asn)1 + UDP-N-acetylglucosamine => G00020 + UDP  (Golgi apparatus)
   Genes: 367252 or 303100 or 299756

10. RCR11601, EC 2.4.1.155
   G00020 + UDP-N-acetylglucosamine => G00021 + UDP  (Golgi apparatus)
   Genes: 65271

11. RCR11602, EC 2.4.1.201
   G00021 + UDP-N-acetylglucosamine => G00022 + UDP  (Golgi apparatus)
   Genes: 299756
   Evidence: PMID 10570912

12. RCR11603, EC 2.4.1.68
   GDP-L-fucose + (GlcNAc)4 (Man)3 (Asn)1 => fn2m2masn + GDP  (Golgi apparatus)
   Genes: 432392

13. RCR11604, EC 2.4.1.38
   fn2m2masn + 2 UDP-galactose => l2fn2m2masn + 2 UDP  (Golgi apparatus)
   Genes: 494342 or 24390 or 313536 or 362275

14. RCR11605, EC 2.4.99.1
   2 CMP-Neu5Ac + l2fn2m2masn => 2 CMP + PA6  (Golgi apparatus)
   Genes: 25197 or 301155

15. RCR14451, EC 2.4.1.145
   (GlcNAc)4 (Man)3 (Asn)1 + UDP-N-acetylglucosamine => n3m2masn + UDP  (Golgi apparatus)
   Genes: 367252 or 303100 or 299756

16. RCR14452, EC 2.4.1.155
   n3m2masn + UDP-N-acetylglucosamine => n4m2masn + UDP  (Golgi apparatus)
   Genes: 65271

17. RCR11616
   n4m2masn + UDP-N-acetylglucosamine => n5m2masn + UDP  (Golgi apparatus)

18. RCR10571
   glucosyl-(alpha-D-mannosyl)7-beta-D-mannosyl-diacetylchitobiosyl-L-asparagine, isoform B (protein) + 2 H2O => (alpha-D-mannosyl)6-beta-D-mannosyl-diacetylchitobiosyl-L-asparagine (protein) (B2) + glucose + mannose  (Golgi apparatus)

19. RCR10576, EC 3.2.1.113
   (alpha-D-mannosyl)6-beta-D-mannosyl-diacetylchitobiosyl-L-asparagine (protein) (B2) + H2O => (alpha-D-mannosyl)5-beta-D-mannosyl-diacetylchitobiosyl-L-asparagine (protein) (B1) + mannose  (Golgi apparatus)
   Genes: 499751 or 294410 or 362625 or 295319
   Evidence: PMID 10915796, 9592125

20. RCR10579, EC 3.2.1.113
   (alpha-D-mannosyl)5-beta-D-mannosyl-diacetylchitobiosyl-L-asparagine (protein) (B1) + H2O => (alpha-D-mannosyl)4-beta-D-mannosyl-diacetylchitobiosyl-L-asparagine (protein) + mannose  (Golgi apparatus)
   Genes: 499751 or 294410 or 362625 or 295319
   Evidence: PMID 10915796, 9592125

21. RCR11596, EC 3.2.1.113
   (alpha-D-mannosyl)6-beta-D-mannosyl-diacetylchitobiosyl-L-asparagine (protein) (B2) + H2O => (alpha-D-mannosyl)5-beta-D-mannosyl-diacetylchitobiosyl-L-asparagine (protein) (B2) + mannose  (Golgi apparatus)
   Genes: 499751 or 294410 or 362625 or 295319
   Evidence: PMID 10915796, 9592125

22. RCR11597, EC 3.2.1.113
   (alpha-D-mannosyl)5-beta-D-mannosyl-diacetylchitobiosyl-L-asparagine (protein) (B2) + H2O => (alpha-D-mannosyl)4-beta-D-mannosyl-diacetylchitobiosyl-L-asparagine (protein) + mannose  (Golgi apparatus)
   Genes: 499751 or 294410 or 362625 or 295319
   Evidence: PMID 10915796, 9592125

23. RCR10572
   glucosyl-(alpha-D-mannosyl)6-beta-D-mannosyl-diacetylchitobiosyl-L-asparagine (protein) + 2 H2O => (alpha-D-mannosyl)5-beta-D-mannosyl-diacetylchitobiosyl-L-asparagine (protein) (B1) + glucose + mannose  (Golgi apparatus)

24. RCR10573, EC 3.2.1.113
   (alpha-D-mannosyl)8-beta-D-mannosyl-diacetylchitobiosyl-L-asparagine (protein) + H2O => (alpha-D-mannosyl)7-beta-D-mannosyl-diacetylchitobiosyl-L-asparagine, isoform A (protein) + mannose  (Golgi apparatus)
   Genes: 499751 or 294410 or 362625 or 295319
   Evidence: PMID 10915796, 9592125

25. RCR10575, EC 3.2.1.113
   (alpha-D-mannosyl)7-beta-D-mannosyl-diacetylchitobiosyl-L-asparagine, isoform A (protein) + H2O => (alpha-D-mannosyl)6-beta-D-mannosyl-diacetylchitobiosyl-L-asparagine (protein) (C) + mannose  (Golgi apparatus)
   Genes: 499751 or 294410 or 362625 or 295319
   Evidence: PMID 10915796, 9592125

26. RCR11591, EC 3.2.1.113
   (alpha-D-mannosyl)7-beta-D-mannosyl-diacetylchitobiosyl-L-asparagine, isoform A (protein) + H2O => (alpha-D-mannosyl)6-beta-D-mannosyl-diacetylchitobiosyl-L-asparagine (protein) (A) + mannose  (Golgi apparatus)
   Genes: 499751 or 294410 or 362625 or 295319
   Evidence: PMID 10915796

27. RCR11594, EC 3.2.1.113
   (alpha-D-mannosyl)6-beta-D-mannosyl-diacetylchitobiosyl-L-asparagine (protein) (A) + H2O => (alpha-D-mannosyl)5-beta-D-mannosyl-diacetylchitobiosyl-L-asparagine (protein) (C) + mannose  (Golgi apparatus)
   Genes: 499751 or 294410 or 362625 or 295319
   Evidence: PMID 10915796

28. RCR10574, EC 3.2.1.113
   (alpha-D-mannosyl)7-beta-D-mannosyl-diacetylchitobiosyl-L-asparagine, isoform B (protein) + H2O => (alpha-D-mannosyl)6-beta-D-mannosyl-diacetylchitobiosyl-L-asparagine (protein) (B2) + mannose  (Golgi apparatus)
   Genes: 499751 or 294410 or 362625 or 295319
   Evidence: PMID 10915796, 9592125

29. RCR10581, EC 3.2.1.51
   H2O + PA6 => 6-deoxy-L-galactose + de-Fuc form of PA6  (compartment l)
   Genes: 24375 or 292485

30. RCR10580, EC 3.5.1.26
   de-Fuc form of PA6 + H2O => [protein]-L-asparagine + de-Fuc form of PA6 (wo peptide linkage)  (compartment l)
   Genes: 290923

31. RCR11608, EC 3.2.1.96
   de-Fuc form of PA6 (wo peptide linkage) + H2O => de-Fuc, GlcNAc removed PA6 (wo peptide linkage) + N-acetylglucosamine  (compartment l)
   Genes: 303702

32. RCR11609, EC 3.4.16.5, 3.2.1.18, 3.2.1.23
   de-Fuc, GlcNAc removed PA6 (wo peptide linkage) + 2 H2O => l2n2m2mn + 2 Neu5Ac  (compartment l)
   Genes: 292073 and 24591 and 316033 and 296370
   Evidence: PMID 11550799, 1755850, 1794986, 1953646, 2111707, 3143362, 39554, 7213753, 7575473, 8985184, 9020182, 9054950

33. RCR11610, EC 3.1.6.4, 3.2.1.18, 3.2.1.23, 3.4.16.5
   2 H2O + l2n2m2mn => 2 galactose + n2m2mn  (compartment l)
   Genes: 292073 and 24591 and 316033 and 296370
   Evidence: PMID 11550799, 1755850, 1794986, 1953646, 2111707, 3143362, 39554, 7213753, 7575473, 8985184, 9020182, 9054950

34. RCR11611, EC 3.2.1.52
   2 H2O + n2m2mn => (alpha-D-mannosyl)2-beta-D-mannosyl-N-acetylglucosamine + 2 N-acetylglucosamine  (compartment l)
   Genes: 294673 or 300757 or 100216475
   Evidence: PMID 10336991, 11707436, 12706724

35. RCR11606, EC 3.2.1.24
   (alpha-D-mannosyl)2-beta-D-mannosyl-N-acetylglucosamine + 2 H2O => beta-1,4-mannose-N-acetylglucosamine + 2 mannose  (compartment l)
   Genes: 246136 or 361378 or 360955
   Evidence: PMID 8910458

36. RCR11607, EC 3.2.1.25
   beta-1,4-mannose-N-acetylglucosamine + H2O => mannose + N-acetylglucosamine  (compartment l)
   Genes: 310864
   Evidence: PMID 9384606

37. RCR10926, EC 2.4.1.206
   LacCer pool + UDP-N-acetylglucosamine => lc3Cer + UDP  (Golgi apparatus)
   Genes: 116740

38. RCR10927, EC 2.4.1.-
   lc3Cer + UDP-galactose => lc4Cer + UDP  (Golgi apparatus)
   Genes: 288161

39. RCR13710, EC 2.4.1.65
   GDP-L-fucose + lc4Cer => GDP + glycolipid  (Golgi apparatus)
   Genes: unknown gene
   Evidence: PMID 11179967 Closed in the default model.

40. RCR13711, EC 2.4.1.-
   lc3Cer + UDP-galactose => lactoneotetraosylceramide + UDP  (Golgi apparatus)
   Genes: 290638

41. RCR13712, EC 2.4.1.-
   lactoneotetraosylceramide + UDP-N-acetylglucosamine => nLc5Cer + UDP  (Golgi apparatus)
   Genes: 305571

42. RCR20239, EC 2.4.1.-
   nLc5Cer [Golgi apparatus] + UDP-galactose [Golgi apparatus] => nLc6Cer [cytosol] + UDP [Golgi apparatus]
   Genes: 290638

43. RCR13713, EC 2.4.1.69
   GDP-L-fucose + lactoneotetraosylceramide => GDP + type II H glycolipid  (Golgi apparatus)
   Genes: 81919 or 58924 or 308586
   Evidence: PMID 2118655, 7876235

44. RCR13714, EC 2.4.1.40
   type II H glycolipid + UDP-galactose => galfuc12gal14acglcgalgluside heparan sulfate + UDP  (Golgi apparatus)
   Genes: 100301568 or 65270

45. RCR13715, EC 2.4.1.40
   type II H glycolipid + UDP-N-acetyl-D-galactosamine => acgalfuc12gal14acglcgalgluside heparan sulfate + UDP  (Golgi apparatus)
   Genes: 100301568 or 65270

46. RCR13716, EC 2.4.1.-
   acgalfuc12gal14acglcgalgluside heparan sulfate + UDP-galactose => galacgalfuc12gal14acglcgalgluside heparan sulfate + UDP  (Golgi apparatus)
   Genes: 290638

47. RCR13717, EC 2.4.1.69
   galacgalfuc12gal14acglcgalgluside heparan sulfate + GDP-L-fucose => GDP + type III H glycolipid  (Golgi apparatus)
   Genes: 81919 or 58924 or 308586
   Evidence: PMID 2118655, 7876235

48. RCR13719, EC 2.4.1.40
   type III H glycolipid + UDP-N-acetyl-D-galactosamine => type III A glycolipid + UDP  (Golgi apparatus)
   Genes: 100301568 or 65270

49. RCR13718, EC 2.4.1.-
   GDP-L-fucose + type II H glycolipid => GDP + glycolipid  (Golgi apparatus)
   Genes: 84597

50. RCR13734, EC 2.4.1.-
   GDP-L-fucose + lactoneotetraosylceramide => GDP + lacto-N-fucopentaosyl-III-ceramide  (Golgi apparatus)
   Genes: 84597

51. RCR13735, EC 2.4.99.10
   CMP-Neu5Ac + lactoneotetraosylceramide => CMP + sialyl-3-paragloboside  (Golgi apparatus)
   Genes: 304023

52. RCR13736, EC 2.4.1.-
   GDP-L-fucose + sialyl-3-paragloboside => GDP + IV3NeuAc,III3Fuc-nLc4Cer  (Golgi apparatus)
   Genes: 84597

53. RCR13737, EC 2.4.99.-
   CMP-Neu5Ac + sialyl-3-paragloboside => 3,8-LD1 + CMP  (Golgi apparatus)
   Genes: 364901

54. RCR11555, EC 2.4.1.41
   [protein]-L-serine + UDP-N-acetyl-D-galactosamine => Tn-antigen + UDP  (Golgi apparatus)

55. RCR11550, EC 2.4.1.147
   Tn-antigen + UDP-N-acetylglucosamine => core 3 + UDP  (Golgi apparatus)
   Genes: 292325

56. RCR11551, EC 2.4.1.148
   core 3 + UDP-N-acetylglucosamine => core 4 + UDP  (Golgi apparatus)
   Genes: 286976 or 292325

57. RCR11552, EC 2.4.1.102
   Tn-antigen + UDP-N-acetylglucosamine => G00031 + UDP  (Golgi apparatus)
   Genes: 286976 or 64043 or 310011

58. RCR11553, EC 2.4.1.-
   G00031 + UDP-galactose => G00032 + UDP  (Golgi apparatus)
   Genes: 362275

59. RCR11554, EC 2.4.99.3
   CMP-Neu5Ac + Tn-antigen => CMP + sialyl-Tn antigen  (Golgi apparatus)
   Genes: 287920

60. RCR11556, EC 2.4.1.122
   Tn-antigen + UDP-galactose => T-antigen + UDP  (Golgi apparatus)
   Genes: 65044 or 302499

61. RCR11548, EC 2.4.99.4
   CMP-Neu5Ac + T-antigen => CMP + sialyl-T antigen  (Golgi apparatus)
   Genes: 64442 or 363040 or 362924

62. RCR11549, EC 2.4.99.3
   CMP-Neu5Ac + sialyl-T antigen => CMP + disialyl-T antigen  (Golgi apparatus)
   Genes: 287920

63. RCR11557, EC 2.4.1.102
   T-antigen + UDP-N-acetylglucosamine => core 2 + UDP  (Golgi apparatus)
   Genes: 286976 or 64043 or 310011

64. RCR11559, EC 2.4.1.-
   core 2 + UDP-N-acetylglucosamine => glcnac-alpha-1,4-core 2 + UDP  (Golgi apparatus)
   Genes: 685758

65. RCR11558, EC 2.4.1.-
   T-antigen + UDP-N-acetylglucosamine => glcnac-alpha-1,4-core 1 + UDP  (Golgi apparatus)
   Genes: 685758

66. RCR11560
   Tn-antigen + UDP-N-acetyl-D-galactosamine => core 5 + UDP  (Golgi apparatus)

67. RCR11561
   Tn-antigen + UDP-N-acetylglucosamine => core 6 + UDP  (Golgi apparatus)
   Genes: 64043

68. RCR11562
   core 6 + UDP-galactose => F1alpha + UDP  (Golgi apparatus)

69. RCR11563
   Tn-antigen + UDP-N-acetyl-D-galactosamine => core 7 + UDP  (Golgi apparatus)

70. RCR11564
   Tn-antigen + UDP-galactose => core 8 + UDP  (Golgi apparatus)

71. RCR11587
   (alpha-D-Glucosyl)3-(alpha-D-mannosyl)8-beta-D-mannosyl-diacetylchitobiosyl-L-asparagine (protein) + 4 H2O => (alpha-D-mannosyl)7-beta-D-mannosyl-diacetylchitobiosyl-L-asparagine, isoform A (protein) + 3 glucose + mannose  (Golgi apparatus)

72. RCR11588
   (alpha-D-Glucosyl)2-(alpha-D-mannosyl)8-beta-D-mannosyl-diacetylchitobiosyl-L-asparagine (protein) + 3 H2O => (alpha-D-mannosyl)7-beta-D-mannosyl-diacetylchitobiosyl-L-asparagine, isoform A (protein) + 2 glucose + mannose  (Golgi apparatus)

73. RCR11589
   (alpha-D-Glucosyl)-(alpha-D-mannosyl)8-beta-D-mannosyl-diacetylchitobiosyl-L-asparagine (protein) + 2 H2O => (alpha-D-mannosyl)7-beta-D-mannosyl-diacetylchitobiosyl-L-asparagine, isoform A (protein) + glucose + mannose  (Golgi apparatus)

74. RCR11590, EC 3.2.1.113
   (alpha-D-mannosyl)8-beta-D-mannosyl-diacetylchitobiosyl-L-asparagine (protein) + H2O => (alpha-D-mannosyl)7-beta-D-mannosyl-diacetylchitobiosyl-L-asparagine, isoform C (protein) + mannose  (Golgi apparatus)
   Genes: 499751 or 294410 or 362625 or 295319
   Evidence: PMID 10915796, 9592125

75. RCR11593, EC 3.2.1.113
   (alpha-D-mannosyl)7-beta-D-mannosyl-diacetylchitobiosyl-L-asparagine, isoform C (protein) + H2O => (alpha-D-mannosyl)6-beta-D-mannosyl-diacetylchitobiosyl-L-asparagine (protein) (C) + mannose  (Golgi apparatus)
   Genes: 499751 or 294410 or 362625 or 295319
   Evidence: PMID 10915796, 9592125

76. RCR11592, EC 3.2.1.113
   (alpha-D-mannosyl)7-beta-D-mannosyl-diacetylchitobiosyl-L-asparagine, isoform B (protein) + H2O => (alpha-D-mannosyl)6-beta-D-mannosyl-diacetylchitobiosyl-L-asparagine (protein) (B1) + mannose  (Golgi apparatus)
   Genes: 499751 or 294410 or 362625 or 295319
   Evidence: PMID 10915796, 9592125

77. RCR11595, EC 3.2.1.113
   (alpha-D-mannosyl)6-beta-D-mannosyl-diacetylchitobiosyl-L-asparagine (protein) (B1) + H2O => (alpha-D-mannosyl)5-beta-D-mannosyl-diacetylchitobiosyl-L-asparagine (protein) (B1) + mannose  (Golgi apparatus)
   Genes: 499751 or 294410 or 362625 or 295319
   Evidence: PMID 10915796, 9592125

78. RCR11612, EC 3.5.1.26
   H2O + (GlcNAc)5 (Man)3 (Asn)1 => [protein]-L-asparagine + n2m2nm  (compartment l)
   Genes: 290923

79. RCR11613
   H2O + n2m2nm => n2m2nmn + N-acetylglucosamine  (compartment l)
   Genes: 303702

80. RCR11614, EC 3.2.1.52
   3 H2O + n2m2nmn => (alpha-D-mannosyl)2-beta-D-mannosyl-N-acetylglucosamine + 3 N-acetylglucosamine  (compartment l)
   Genes: 294673 or 300757 or 100216475
   Evidence: PMID 10336991, 11707436, 12706724

81. RCR13706, EC 2.4.1.65
   GDP-L-fucose + type I A glycolipid => ALeb antigen + GDP  (Golgi apparatus)
   Genes: unknown gene
   Evidence: PMID 11179967 Closed in the default model.

82. RCR13708, EC 2.4.1.65
   GDP-L-fucose + type I B glycolipid => fucgalfucgalacglcgalgluside heparan sulfate + GDP  (Golgi apparatus)
   Genes: unknown gene
   Evidence: PMID 11179967 Closed in the default model.

83. RCR13720, EC 2.4.1.69
   GDP-L-fucose + nLc6Cer => GDP + VI2Fuc-nLc6  (Golgi apparatus)
   Genes: 81919 or 58924 or 308586
   Evidence: PMID 2118655, 7876235

84. RCR13721, EC 2.4.1.40
   UDP-N-acetyl-D-galactosamine + VI2Fuc-nLc6 => acgalfucgalacglcgal14acglcgalgluside heparan sulfate + UDP  (Golgi apparatus)
   Genes: 100301568 or 65270

85. RCR14664, EC 2.4.1.-
   acgalfucgalacglcgal14acglcgalgluside heparan sulfate + UDP-galactose => galacgalfucgalacglcgal14acglcgalgluside heparan sulfate + UDP  (Golgi apparatus)
   Genes: 290638

86. RCR14665, EC 2.4.1.69
   galacgalfucgalacglcgal14acglcgalgluside heparan sulfate + GDP-L-fucose => fucgalacgalfucgalacglcgal14acglcgalgluside heparan sulfate + GDP  (Golgi apparatus)
   Genes: 81919 or 58924 or 308586
   Evidence: PMID 2118655, 7876235

87. RCR13722, EC 2.4.1.40
   fucgalacgalfucgalacglcgal14acglcgalgluside heparan sulfate + UDP-N-acetyl-D-galactosamine => type IIIAb + UDP  (Golgi apparatus)
   Genes: 100301568 or 65270

88. RCR13723, EC 2.4.1.40
   UDP-galactose + VI2Fuc-nLc6 => galfucgalacglcgal14acglcgalgluside heparan sulfate + UDP  (Golgi apparatus)
   Genes: 100301568 or 65270

89. RCR13738, EC 2.4.1.-
   GDP-L-fucose + VI2Fuc-nLc6 => fucfucgalacglcgal14acglcgalgluside heparan sulfate + GDP  (Golgi apparatus)
   Genes: 84597

90. RCR13739, EC 2.4.1.-
   fucfucgalacglcgal14acglcgalgluside heparan sulfate + GDP-L-fucose => fucfucfucgalacglcgal14acglcgalgluside heparan sulfate + GDP  (Golgi apparatus)
   Genes: 84597

91. RCR13724, EC 2.4.1.69
   2 GDP-L-fucose + nLc6Cer => fucfucgalacglcgalacglcgal14acglcgalgluside heparan sulfate + 2 GDP  (Golgi apparatus)
   Genes: 81919 or 58924 or 308586
   Evidence: PMID 2118655, 7876235

92. RCR13725, EC 2.4.1.40
   fucfucgalacglcgalacglcgal14acglcgalgluside heparan sulfate + 2 UDP-galactose => galgalfucfucgalacglcgalacglcgal14acglcgalgluside heparan sulfate + 2 UDP  (Golgi apparatus)
   Genes: 100301568 or 65270

93. RCR13726
   nLc6Cer + UDP-N-acetylglucosamine => nLc7Cer + UDP  (Golgi apparatus)
   Genes: 305571

94. RCR13727, EC 2.4.1.-
   nLc7Cer + UDP-galactose => nLc8Cer + UDP  (Golgi apparatus)
   Genes: 290638

95. RCR13728, EC 2.4.1.-
   GDP-L-fucose + nLc8Cer => fucgalacglc13galacglcgal14acglcgalgluside heparan sulfate + GDP  (Golgi apparatus)
   Genes: 84597

96. RCR13729, EC 2.4.1.-
   fucgalacglc13galacglcgal14acglcgalgluside heparan sulfate + GDP-L-fucose => fucfucgalacglc13galacglcgal14acglcgalgluside heparan sulfate + GDP  (Golgi apparatus)
   Genes: 84597

97. RCR13730, EC 2.4.1.-
   fucfucgalacglc13galacglcgal14acglcgalgluside heparan sulfate + GDP-L-fucose => fucfucfucgalacglc13galacglcgal14acglcgalgluside heparan sulfate + GDP  (Golgi apparatus)
   Genes: 84597

98. RCR13731, EC 2.4.1.150
   nLc6Cer + UDP-N-acetylglucosamine => G00077 + UDP  (Golgi apparatus)
   Genes: 306860

99. RCR20529, EC 2.4.1.-
   G00077 [Golgi apparatus] + UDP-galactose [Golgi apparatus] => iso-nLc8Cer [cytosol] + UDP [Golgi apparatus]
   Genes: 290638

100. RCR13740, EC 2.4.1.-
   GDP-L-fucose + nLc6Cer => GDP + V3Fuc-nLc6Cer  (Golgi apparatus)
   Genes: 84597

101. RCR13741, EC 2.4.1.-
   GDP-L-fucose + V3Fuc-nLc6Cer => fucfuc132galacglcgal14acglcgalgluside heparan sulfate + GDP  (Golgi apparatus)
   Genes: 84597

102. RCR13742, EC 2.4.1.-
   GDP-L-fucose + nLc6Cer => GDP + III3Fuc-nLc6Cer  (Golgi apparatus)
   Genes: 84597

103. RCR13743, EC 2.4.99.10
   CMP-Neu5Ac + nLc6Cer => CMP + VI3NeuAc-nLc6Cer  (Golgi apparatus)
   Genes: 304023

104. RCR14443, EC 2.5.1.10
   PPi + trans,trans,cis-geranyl-geranyl-pp <=> dimethylallyl-PP + farnesyl-PP  (cytosol)
   Genes: 291211 or 83791
   Evidence: PMID 9741684, 9054372

105. RCR14444, EC 2.5.1.87
   isopentenyl-pPP + 17.6 trans,trans,cis-geranyl-geranyl-pp => 0.1 dehydrodolichol-diphosphate + 17.6 PPi  (cytosol)
   Genes: 298541

106. RCR11565
   dehydrodolichol-diphosphate => dolichyl-diphosphate  (cytosol)

107. RCR11566, EC 3.6.1.43
   dolichyl-diphosphate + H2O => dolichyl-phosphate + Pi  (cytosol)
   Genes: 296624

108. RCR10565, EC 2.4.1.83
   dolichyl-phosphate + GDP-mannose => dolichyl-phosphate-D-mannose + GDP  (cytosol)
   Genes: 296394 and 29640 and 502017

109. RCR11571, EC 2.7.8.15
   dolichyl-phosphate + UDP-N-acetylglucosamine => N-acetyl-D-glucosaminyldiphosphodolichol + UMP  (cytosol)
   Genes: 300668

110. RCR11572, EC 2.4.1.141
   N-acetyl-D-glucosaminyldiphosphodolichol + UDP-N-acetylglucosamine => N,N-chitobiosyldiphosphodolichol + UDP  (cytosol)
   Genes: 362031 or 300284

111. RCR11573, EC 2.4.1.142
   GDP-mannose + N,N-chitobiosyldiphosphodolichol => beta-D-mannosyldiacetylchitobiosyldiphosphodolichol + GDP  (cytosol)
   Genes: 360475

112. RCR11574, EC 2.4.1.132
   beta-D-mannosyldiacetylchitobiosyldiphosphodolichol + GDP-mannose => alpha-D-mannosyl-beta-D-mannosyl-diacetylchitobiosyldiphosphodolichol + GDP  (cytosol)
   Genes: 313231

113. RCR11575, EC 2.4.1.257
   alpha-D-mannosyl-beta-D-mannosyl-diacetylchitobiosyldiphosphodolichol + GDP-mannose => G00005 + GDP  (cytosol)
   Genes: 313231

114. RCR11576, EC 2.4.1.131
   G00005 + GDP-mannose => G10526 + GDP  (cytosol)
   Genes: 361174

115. RCR11577, EC 2.4.1.131
   G10526 + GDP-mannose => G00006 + GDP  (cytosol)
   Genes: 361174

116. RCR11567
   dehydrodolichol-diphosphate + H2O => dehydrodolichol-phosphate + Pi  (cytosol)

117. RCR10564
   dehydrodolichol-phosphate + H2O => dehydrodolichol + Pi  (cytosol)
   Evidence: PMID 11425794

118. RCR11568
   dehydrodolichol + H+ + NADPH => dolichol + NADP+  (cytosol)
   Evidence: PMID 11425794

119. RCR11570, EC 2.7.1.108
   CTP + dolichol => CDP + dolichyl-phosphate  (cytosol)
   Genes: 311847

120. RCR14445, EC 2.4.1.258
   dolichyl-phosphate-D-mannose + G00006 => dolichyl-phosphate + G10595  (endoplasmic reticulum)
   Genes: 287983

121. RCR11569, EC 2.4.1.256
   dolichyl-phosphate + H2O => dolichol + Pi  (endoplasmic reticulum)
   Genes: 245960

122. RCR11578, EC 2.4.1.117
   dolichyl-phosphate + UDP-glucose => dolichyl-D-glucosyl-phosphate + UDP  (endoplasmic reticulum)
   Genes: 295051

123. RCR11579, EC 2.4.1.267
   dolichyl-D-glucosyl-phosphate + G00007 => dolichyl-phosphate + (Glc)1 (GlcNAc)2 (Man)9 (PP-Dol)1  (endoplasmic reticulum)
   Genes: 362547

124. RCR11580, EC 2.4.1.265
   dolichyl-D-glucosyl-phosphate + (Glc)1 (GlcNAc)2 (Man)9 (PP-Dol)1 => dolichyl-phosphate + G10599  (endoplasmic reticulum)
   Genes: 293129

125. RCR11581, EC 2.4.1.256
   dolichyl-D-glucosyl-phosphate + G10599 => (Glc)3 (GlcNAc)2 (Man)9 (PP-Dol)1 + dolichyl-phosphate  (endoplasmic reticulum)
   Genes: 245960

126. RCR11582, EC 2.4.99.18
   (Glc)3 (GlcNAc)2 (Man)9 (PP-Dol)1 + [protein]-L-asparagine => (alpha-D-Glucosyl)3-(alpha-D-mannosyl)8-beta-D-mannosyl-diacetylchitobiosyl-L-asparagine (protein) + dolichyl-diphosphate  (endoplasmic reticulum)
   Genes: 64701 and 25596 and 192275 and 313648

127. RCR10566, EC 3.2.1.106
   (alpha-D-Glucosyl)3-(alpha-D-mannosyl)8-beta-D-mannosyl-diacetylchitobiosyl-L-asparagine (protein) + H2O => (alpha-D-Glucosyl)2-(alpha-D-mannosyl)8-beta-D-mannosyl-diacetylchitobiosyl-L-asparagine (protein) + glucose  (endoplasmic reticulum)
   Genes: 78947

128. RCR10567, EC 3.2.1.84
   (alpha-D-Glucosyl)2-(alpha-D-mannosyl)8-beta-D-mannosyl-diacetylchitobiosyl-L-asparagine (protein) + H2O => (alpha-D-Glucosyl)-(alpha-D-mannosyl)8-beta-D-mannosyl-diacetylchitobiosyl-L-asparagine (protein) + glucose  (endoplasmic reticulum)
   Genes: 293721

129. RCR10568
   (alpha-D-Glucosyl)-(alpha-D-mannosyl)8-beta-D-mannosyl-diacetylchitobiosyl-L-asparagine (protein) + H2O => glucosyl-(alpha-D-mannosyl)7-beta-D-mannosyl-diacetylchitobiosyl-L-asparagine, isoform C (protein) + mannose  (endoplasmic reticulum)
   Evidence: PMID 11007802, 11935292

130. RCR11584, EC 3.2.1.113
   glucosyl-(alpha-D-mannosyl)7-beta-D-mannosyl-diacetylchitobiosyl-L-asparagine, isoform C (protein) + H2O => glucosyl-(alpha-D-mannosyl)6-beta-D-mannosyl-diacetylchitobiosyl-L-asparagine (protein) + mannose  (endoplasmic reticulum)
   Genes: 499751 or 294410 or 362625 or 295319
   Evidence: PMID 10409699, 11007802, 11935292

131. RCR10569
   (alpha-D-Glucosyl)-(alpha-D-mannosyl)8-beta-D-mannosyl-diacetylchitobiosyl-L-asparagine (protein) + H2O => (alpha-D-mannosyl)8-beta-D-mannosyl-diacetylchitobiosyl-L-asparagine (protein) + glucose  (endoplasmic reticulum)

132. RCR11586, EC 3.2.1.113
   (alpha-D-mannosyl)8-beta-D-mannosyl-diacetylchitobiosyl-L-asparagine (protein) + H2O => (alpha-D-mannosyl)7-beta-D-mannosyl-diacetylchitobiosyl-L-asparagine, isoform B (protein) + mannose  (endoplasmic reticulum)
   Genes: 499751 or 294410 or 362625 or 295319
   Evidence: PMID 10409699, 9592125

133. RCR11583, EC 3.2.1.113
   (alpha-D-Glucosyl)-(alpha-D-mannosyl)8-beta-D-mannosyl-diacetylchitobiosyl-L-asparagine (protein) + H2O => glucosyl-(alpha-D-mannosyl)7-beta-D-mannosyl-diacetylchitobiosyl-L-asparagine, isoform B (protein) + mannose  (endoplasmic reticulum)
   Genes: 499751 or 294410 or 362625 or 295319
   Evidence: PMID 10409699, 11935292

134. RCR11585
   glucosyl-(alpha-D-mannosyl)7-beta-D-mannosyl-diacetylchitobiosyl-L-asparagine, isoform B (protein) + H2O => glucosyl-(alpha-D-mannosyl)6-beta-D-mannosyl-diacetylchitobiosyl-L-asparagine (protein) + mannose  (endoplasmic reticulum)
   Evidence: PMID 11007802, 11935292

135. RCR10582
   dolichyl-diphosphate + H2O => dolichyl-phosphate + Pi  (endoplasmic reticulum)
   Genes: 296624

136. RCR11615
   dolichyl-D-glucosyl-phosphate + H2O => dolichyl-phosphate + glucose  (endoplasmic reticulum)

137. RCR14446, EC 2.4.1.259
   dolichyl-phosphate-D-mannose + G10595 => dolichyl-phosphate + G10596  (endoplasmic reticulum)
   Genes: 367083

138. RCR14447, EC 2.4.1.260
   dolichyl-phosphate-D-mannose + G10596 => dolichyl-phosphate + G10597  (endoplasmic reticulum)
   Genes: 315212

139. RCR14448, EC 2.4.1.261
   dolichyl-phosphate-D-mannose + G10597 => dolichyl-phosphate + G00007  (endoplasmic reticulum)
   Genes: 367083

140. RCR30267, EC 3.2.1.51
   H2O + PA6 => 6-deoxy-L-galactose + de-Fuc form of PA6  (compartment s)
   Genes: 24375 or 292485